One subsystem of Lactobacillus plantarum FMNP01 (Tjmoutinho/Lactobacillus), a genome-scale metabolic model of Lactiplantibacillus plantarum: 21 reactions and 41 genes.
The model file names no subsystems; reactions are grouped by the subsystem or pathway that their identifiers have in BiGG, VMH, KEGG or MetaCyc, so a group may be only a fragment of its pathway.

reaction | equation | compartment | EC | gene rule | PMID
ATP:oxaloacetate carboxy-lyase (transphosphorylating;phosphoenolpyruvate-forming) | ATP + Oxaloacetate -> ADP + CO2 + Phosphoenolpyruvate | cytosol | 4.1.1.49 | 1590__SBML_DOTJSBML_DOT__peg_._483 | -
ITP:oxaloacetate carboxy-lyase (adding ITP; phosphoenolpyruvate-forming) | Oxaloacetate + ITP <-> CO2 + Phosphoenolpyruvate + IDP | cytosol | 4.1.1.32 | 1590__SBML_DOTJSBML_DOT__peg_._2028 | -
ATP:pyruvate 2-O-phosphotransferase | ATP + Pyruvate <-> ADP + Phosphoenolpyruvate + H+ | cytosol | 2.7.1.40 | 1590__SBML_DOTJSBML_DOT__peg_._1784 | -
2-phospho-D-glycerate hydro-lyase (phosphoenolpyruvate-forming) | 2-Phospho-D-glycerate <-> H2O + Phosphoenolpyruvate | cytosol | 4.2.1.11 | 1590__SBML_DOTJSBML_DOT__peg_._1764 or 1590__SBML_DOTJSBML_DOT__peg_._2720 | -
Salicin 6-phosphate glucohydrolase | H2O + Salicin-6P -> beta-D-Glucose 6-phosphate + Saligenin | cytosol | 3.2.1.86 | (1590__SBML_DOTJSBML_DOT__peg_._1012 or 1590__SBML_DOTJSBML_DOT__peg_._1013 or 1590__SBML_DOTJSBML_DOT__peg_._2191 or 1590__SBML_DOTJSBML_DOT__peg_._2618 or 1590__SBML_DOTJSBML_DOT__peg_._2972 or 1590__SBML_DOTJSBML_DOT__peg_._400 or 1590__SBML_DOTJSBML_DOT__peg_._401 or 1590__SBML_DOTJSBML_DOT__peg_._404 or 1590__SBML_DOTJSBML_DOT__peg_._705 or 1590__SBML_DOTJSBML_DOT__peg_._813) or (1590__SBML_DOTJSBML_DOT__peg_._1012 or 1590__SBML_DOTJSBML_DOT__peg_._1013 or 1590__SBML_DOTJSBML_DOT__peg_._2191 or 1590__SBML_DOTJSBML_DOT__peg_._2618 or 1590__SBML_DOTJSBML_DOT__peg_._2972 or 1590__SBML_DOTJSBML_DOT__peg_._400 or 1590__SBML_DOTJSBML_DOT__peg_._401 or 1590__SBML_DOTJSBML_DOT__peg_._404 or 1590__SBML_DOTJSBML_DOT__peg_._705 or 1590__SBML_DOTJSBML_DOT__peg_._813) | -
beta-D-Glucose 6-phosphate ketol-isomerase | beta-D-Glucose 6-phosphate <-> D-fructose-6-phosphate | cytosol | 5.3.1.9 | 1590__SBML_DOTJSBML_DOT__peg_._1237 | -
ATP:beta-D-glucose 6-phosphotransferase | ATP + beta-D-Glucose <-> ADP + H+ + beta-D-Glucose 6-phosphate | cytosol | 2.7.1.1, 2.7.1.2 | 1590__SBML_DOTJSBML_DOT__peg_._2065 | -
alpha-D-Glucose 6-phosphate ketol-isomerase | D-glucose-6-phosphate <-> beta-D-Glucose 6-phosphate | cytosol | 5.1.3.15, 5.3.1.9 | 1590__SBML_DOTJSBML_DOT__peg_._1237 | -
D-Glyceraldehyde-3-phosphate:NAD+ oxidoreductase(phosphorylating) | NAD + Phosphate + Glyceraldehyde3-phosphate <-> NADH + H+ + 1,3-Bisphospho-D-glycerate | cytosol | 1.2.1.12, 1.2.1.59 | 1590__SBML_DOTJSBML_DOT__peg_._2723 | -
ATP:3-phospho-D-glycerate 1-phosphotransferase | ATP + 3-Phosphoglycerate <-> ADP + 1,3-Bisphospho-D-glycerate | cytosol | 2.7.2.3 | 1590__SBML_DOTJSBML_DOT__peg_._2722 | -
GTP:oxaloacetate carboxy-lyase (adding GTP;phosphoenolpyruvate-forming) | Oxaloacetate + GTP -> CO2 + GDP + Phosphoenolpyruvate | cytosol | 4.1.1.32 | 1590__SBML_DOTJSBML_DOT__peg_._2028 | -
(S)-Lactate:NAD+ oxidoreductase | NAD + L-Lactate <-> NADH + Pyruvate + H+ | cytosol | 1.1.1.27 | (1590__SBML_DOTJSBML_DOT__peg_._1347 or 1590__SBML_DOTJSBML_DOT__peg_._2308 or 1590__SBML_DOTJSBML_DOT__peg_._2444 or 1590__SBML_DOTJSBML_DOT__peg_._2895 or 1590__SBML_DOTJSBML_DOT__peg_._3036) or (1590__SBML_DOTJSBML_DOT__peg_._1347 or 1590__SBML_DOTJSBML_DOT__peg_._2308 or 1590__SBML_DOTJSBML_DOT__peg_._2444 or 1590__SBML_DOTJSBML_DOT__peg_._2895 or 1590__SBML_DOTJSBML_DOT__peg_._3036) | -
pyruvate:thiamin diphosphate acetaldehydetransferase (decarboxylating) | Pyruvate + TPP + H+ -> CO2 + 2-Hydroxyethyl-ThPP | cytosol | 1.2.4.1, 2.2.1.6, 4.1.1.1 | 1590__SBML_DOTJSBML_DOT__peg_._2517 or (1590__SBML_DOTJSBML_DOT__peg_._1530 and 1590__SBML_DOTJSBML_DOT__peg_._1531) | -
2-(alpha-Hydroxyethyl)thiamine diphosphate:lipoamide | Lipoamide + 2-Hydroxyethyl-ThPP <-> TPP + S-Acetyldihydrolipoamide | cytosol | 1.2.4.1 | 1590__SBML_DOTJSBML_DOT__peg_._1530 and 1590__SBML_DOTJSBML_DOT__peg_._1531 | -
acetyl-CoA:enzyme N6-(dihydrolipoyl)lysine S-acetyltransferase | Acetyl-CoA + Dihydrolipoamide <-> CoA + S-Acetyldihydrolipoamide | cytosol | 2.3.1.12 | 1590__SBML_DOTJSBML_DOT__peg_._1532 | -
D-glyceraldehyde-3-phosphate aldose-ketose-isomerase | Glyceraldehyde3-phosphate <-> Glycerone-phosphate | cytosol | 5.3.1.1 | 1590__SBML_DOTJSBML_DOT__peg_._2721 | -
Arbutin 6-phosphate glucohydrolase | H2O + Arbutin-6P -> Quinol + beta-D-Glucose 6-phosphate | cytosol | 3.2.1.86 | (1590__SBML_DOTJSBML_DOT__peg_._1012 or 1590__SBML_DOTJSBML_DOT__peg_._1013 or 1590__SBML_DOTJSBML_DOT__peg_._2191 or 1590__SBML_DOTJSBML_DOT__peg_._2618 or 1590__SBML_DOTJSBML_DOT__peg_._2972 or 1590__SBML_DOTJSBML_DOT__peg_._400 or 1590__SBML_DOTJSBML_DOT__peg_._401 or 1590__SBML_DOTJSBML_DOT__peg_._404 or 1590__SBML_DOTJSBML_DOT__peg_._705 or 1590__SBML_DOTJSBML_DOT__peg_._813) or (1590__SBML_DOTJSBML_DOT__peg_._1012 or 1590__SBML_DOTJSBML_DOT__peg_._1013 or 1590__SBML_DOTJSBML_DOT__peg_._2191 or 1590__SBML_DOTJSBML_DOT__peg_._2618 or 1590__SBML_DOTJSBML_DOT__peg_._2972 or 1590__SBML_DOTJSBML_DOT__peg_._400 or 1590__SBML_DOTJSBML_DOT__peg_._401 or 1590__SBML_DOTJSBML_DOT__peg_._404 or 1590__SBML_DOTJSBML_DOT__peg_._705 or 1590__SBML_DOTJSBML_DOT__peg_._813) | -
2-Phospho-D-glycerate 2,3-phosphomutase | 2-Phospho-D-glycerate <-> 3-Phosphoglycerate | cytosol | 5.4.2.1, 5.4.2.11, 5.4.2.12 | 1590__SBML_DOTJSBML_DOT__peg_._2843 or 1590__SBML_DOTJSBML_DOT__peg_._677 | -
Ethanol:NAD+ oxidoreductase | NAD + Ethanol <-> NADH + H+ + Acetaldehyde | cytosol | 1.1.1.1, 1.1.1.71 | (1590__SBML_DOTJSBML_DOT__peg_._1984 or 1590__SBML_DOTJSBML_DOT__peg_._283 or 1590__SBML_DOTJSBML_DOT__peg_._3056 or 1590__SBML_DOTJSBML_DOT__peg_._777 or 1590__SBML_DOTJSBML_DOT__peg_._933) or (1590__SBML_DOTJSBML_DOT__peg_._1984 or 1590__SBML_DOTJSBML_DOT__peg_._283 or 1590__SBML_DOTJSBML_DOT__peg_._3056 or 1590__SBML_DOTJSBML_DOT__peg_._777 or 1590__SBML_DOTJSBML_DOT__peg_._933) | -
alpha-D-Glucose 1-phosphate 1,6-phosphomutase | Glucose-1-phosphate <-> D-glucose-6-phosphate | cytosol | 5.4.2.2, 5.4.2.5 | 1590__SBML_DOTJSBML_DOT__peg_._2745 or (1590__SBML_DOTJSBML_DOT__peg_._203 or 1590__SBML_DOTJSBML_DOT__peg_._233) | -
D-glucose 1-epimerase | D-Glucose <-> beta-D-Glucose | cytosol | 5.1.3.3 | 1590__SBML_DOTJSBML_DOT__peg_._2690 or 1590__SBML_DOTJSBML_DOT__peg_._422 | -

Genes: 1590__SBML_DOTJSBML_DOT__peg_._483, 1590__SBML_DOTJSBML_DOT__peg_._1530, 1590__SBML_DOTJSBML_DOT__peg_._1531, 1590__SBML_DOTJSBML_DOT__peg_._2028, 1590__SBML_DOTJSBML_DOT__peg_._1784, 1590__SBML_DOTJSBML_DOT__peg_._1012, 1590__SBML_DOTJSBML_DOT__peg_._1013, 1590__SBML_DOTJSBML_DOT__peg_._2191, 1590__SBML_DOTJSBML_DOT__peg_._2618, 1590__SBML_DOTJSBML_DOT__peg_._2972, 1590__SBML_DOTJSBML_DOT__peg_._400, 1590__SBML_DOTJSBML_DOT__peg_._401, 1590__SBML_DOTJSBML_DOT__peg_._404, 1590__SBML_DOTJSBML_DOT__peg_._705, 1590__SBML_DOTJSBML_DOT__peg_._813, 1590__SBML_DOTJSBML_DOT__peg_._2723, 1590__SBML_DOTJSBML_DOT__peg_._1237, 1590__SBML_DOTJSBML_DOT__peg_._1347, 1590__SBML_DOTJSBML_DOT__peg_._2308, 1590__SBML_DOTJSBML_DOT__peg_._2444, 1590__SBML_DOTJSBML_DOT__peg_._2895, 1590__SBML_DOTJSBML_DOT__peg_._3036, 1590__SBML_DOTJSBML_DOT__peg_._2721, 1590__SBML_DOTJSBML_DOT__peg_._1532, 1590__SBML_DOTJSBML_DOT__peg_._2065, 1590__SBML_DOTJSBML_DOT__peg_._2722, 1590__SBML_DOTJSBML_DOT__peg_._2843, 1590__SBML_DOTJSBML_DOT__peg_._677, 1590__SBML_DOTJSBML_DOT__peg_._1984, 1590__SBML_DOTJSBML_DOT__peg_._283, 1590__SBML_DOTJSBML_DOT__peg_._3056, 1590__SBML_DOTJSBML_DOT__peg_._777, 1590__SBML_DOTJSBML_DOT__peg_._933, 1590__SBML_DOTJSBML_DOT__peg_._2517, 1590__SBML_DOTJSBML_DOT__peg_._1764, 1590__SBML_DOTJSBML_DOT__peg_._2720, 1590__SBML_DOTJSBML_DOT__peg_._2745, 1590__SBML_DOTJSBML_DOT__peg_._203, 1590__SBML_DOTJSBML_DOT__peg_._233, 1590__SBML_DOTJSBML_DOT__peg_._2690, 1590__SBML_DOTJSBML_DOT__peg_._422

Subsystem: Glycolysis / Gluconeogenesis